Oxidative phosphorylation in Homo sapiens
Subsystem of blankName (saracardoso/Metabolic_Models), a genome-scale metabolic model of Homo sapiens. It holds 10 reactions and 100 genes.

- H2O + PPi => H+ + 2 Pi in the endoplasmic reticulum. MAR03975 (EC 3.6.1.1), encoded by LHPP or PPA2 or PRUNE1 or PPA1. PMID 10542310, 16300924.
- H2O + PPi => H+ + 2 Pi in the cytosol. MAR03977 (EC 3.6.1.1), encoded by LHPP or PPA2 or PRUNE1 or PPA1. PMID 10542310, 16300924. Closed in the default model.
- H2O + PPi => H+ + 2 Pi in the peroxisome. MAR03979 (EC 3.6.1.1), encoded by LHPP or PPA2 or PRUNE1 or PPA1. PMID 10542310, 16300924. Closed in the default model.
- FADH2 + ubiquinone => FAD + ubiquinol in the mitochondria. MAR06911 (EC 1.5.5.1), encoded by ETFB or ETFA or SDHC or ETFDH. Closed in the default model.
- H2O + PPi => H+ + 2 Pi in the mitochondria. MAR06912 (EC 3.6.1.1), encoded by LHPP or PPA2 or PRUNE1 or PPA1. PMID 10542310, 16300924.
- ADP [mitochondria] + Pi [mitochondria] + 3 H+ [inner mitochondria] => ATP [mitochondria] + 2 H+ [mitochondria] + H2O [mitochondria]. MAR06916 (EC 3.6.1.3, 3.6.1.5, 3.6.3.1, 3.6.3.10, 3.6.3.14, 3.6.3.8, 3.6.3.9, 3.6.4.3, 3.6.4.4, 3.6.4.6, 3.6.4.12, 3.6.4.13), encoded by ATP5F1D and ATP5F1B and ATP5PB and ATP5F1E and ATP5MC2 and ATP5F1A and ATP5MC3 and ATP5PF and ATP5MJ and ATP5MC1 and ATP5F1C and ATP5MG and ATP5PD and ATP5ME and ATP5MK and MT-ATP6 and MT-ATP8 and ATP5MF and ATP5PO. PMID 2687158.
- 5 H+ [mitochondria] + NADH [mitochondria] + ubiquinone [mitochondria] => NAD+ [mitochondria] + ubiquinol [mitochondria] + 4 H+ [inner mitochondria]. MAR06921 (EC 1.6.5.3), encoded by NDUFAB1 and NDUFS1 and NDUFB4 and NDUFB2 and NDUFB7 and NDUFC1 and NDUFS8 and NDUFS7 and NDUFB3 and NDUFA8 and NDUFA1 and NDUFA5 and NDUFA10 and NDUFA2 and NDUFB5 and NDUFA9 and NDUFB10 and NDUFS6 and NDUFB11 and NDUFB9 and NDUFC2 and NDUFS2 and NDUFV3 and NDUFS4 and NDUFB6 and NDUFB8 and NDUFV1 and NDUFS5 and NDUFA3 and NDUFA11 and NDUFV2 and NDUFB1 and NDUFA12 and NDUFA6 and NDUFA13 and COXFA4 and MT-ND6 and MT-ND2 and MT-ND5 and MT-ND3 and MT-ND4 and MT-ND1 and MT-ND4L and NDUFS3. PMID 8443209.
- 4 ferrocytochrome C [mitochondria] + 8 H+ [mitochondria] + O2 [mitochondria] => 4 ferricytochrome C [mitochondria] + 2 H2O [mitochondria] + 4 H+ [inner mitochondria]. MAR06914 (EC 1.9.3.1), encoded by COX6A1 and COX7A2 and COX6B1 and COX7C and COX4I2 and COX4I1 and COX7B and COX5B and COX6A2 and COX6B2 and COX7A1 and COX6C and COX7B2 and COX8A and COX5A and COX8C and MT-CO2 and MT-CO1 and MT-CO3. PMID 3030416. Closed in the default model.
- 2 ferricytochrome C [mitochondria] + 2 H+ [mitochondria] + ubiquinol [mitochondria] => 2 ferrocytochrome C [mitochondria] + ubiquinone [mitochondria] + 4 H+ [inner mitochondria]. MAR06918 (EC 1.10.2.2), encoded by UQCRC1 and UQCR11 and UQCRC2 and UQCRB and UQCRQ and UQCRFS1 and UQCRH and CYC1 and UQCR10 and MT-CYB. PMID 459885.
- 4 ferrocytochrome C [mitochondria] + 7.92 H+ [mitochondria] + O2 [mitochondria] => 4 ferricytochrome C [mitochondria] + 1.96 H2O [mitochondria] + 0.02 O2- [mitochondria] + 4 H+ [inner mitochondria]. CYOOm3i, encoded by COX6A1 and COX7A2 and COX6B1 and COX7C and COX4I2 and COX4I1 and COX7B and COX5B and COX6A2 and COX6B2 and COX7A1 and COX6C and COX7B2 and COX8A and COX5A and COX8C and MT-CO2 and MT-CO1 and MT-CO3.

Genes: LHPP, PPA2, PRUNE1, PPA1, ETFB, ETFA, SDHC, ETFDH, COX6A1, COX7A2, COX6B1, COX7C, COX4I2, COX4I1, COX7B, COX5B, COX6A2, COX6B2, COX7A1, COX6C, COX7B2, COX8A, COX5A, COX8C, MT-CO2, MT-CO1, MT-CO3, ATP5F1D, ATP5F1B, ATP5PB, ATP5F1E, ATP5MC2, ATP5F1A, ATP5MC3, ATP5PF, ATP5MJ, ATP5MC1, ATP5F1C, ATP5MG, ATP5PD, ATP5ME, ATP5MK, MT-ATP6, MT-ATP8, ATP5MF, ATP5PO, UQCRC1, UQCR11, UQCRC2, UQCRB, UQCRQ, UQCRFS1, UQCRH, CYC1, UQCR10, MT-CYB, NDUFAB1, NDUFS1, NDUFB4, NDUFB2, NDUFB7, NDUFC1, NDUFS8, NDUFS7, NDUFB3, NDUFA8, NDUFA1, NDUFA5, NDUFA10, NDUFA2, NDUFB5, NDUFA9, NDUFB10, NDUFS6, NDUFB11, NDUFB9, NDUFC2, NDUFS2, NDUFV3, NDUFS4, NDUFB6, NDUFB8, NDUFV1, NDUFS5, NDUFA3, NDUFA11, NDUFV2, NDUFB1, NDUFA12, NDUFA6, NDUFA13, COXFA4, MT-ND6, MT-ND2, MT-ND5, MT-ND3, MT-ND4, MT-ND1, MT-ND4L, NDUFS3